One subsystem of R_gnavus (DriesClose/Validation-PaRMMoSaHN), a genome-scale metabolic model of an organism or community that the file does not name: 4 reactions and 2 genes.

reaction | equation | compartment | EC | gene rule | PMID
3-aminopropanal:NAD+ oxidoreductase | 2 H+ + NADH + beta-Alanine <-> H2O + NAD + 3-Aminopropanal | cytosol | 1.2.1.3, 1.1.1.70 | BPNJPA_14555 | -
putrescine:2-oxoglutarate aminotransferase | 2-Oxoglutarate + Putrescine -> L-Glutamate + 4-Aminobutanal | cytosol | 2.6.1.82 | BPNJPA_09905 | -
4-aminobutanal:NAD+ 1-oxidoreductase | H2O + NAD + 4-Aminobutanal -> 2 H+ + NADH + GABA | cytosol | 1.2.1.3, 1.1.1.70 | BPNJPA_14555 | -
rxn05118 | 4-Aminobutanal <-> H2O + 1-Pyrroline | cytosol | 2.6.1.82 | BPNJPA_09905 | -

Subsystem: putrescine degradation I